eciCG875_repaired (xueliang20/MPECMM): Pantothenate and CoA biosynthesis
Organism: Corynebacterium glutamicum ATCC 13032
4 reactions.
The model file names no subsystems; reactions are grouped by the subsystem or pathway that their identifiers have in BiGG, VMH, KEGG or MetaCyc, so a group may be only a fragment of its pathway.

- 2e-05 prot_Q8NSW9 + aproa + H2O + Nicotinamide adenine dinucleotide ⇌ beta-Alanine + 2 H+ + Nicotinamide adenine dinucleotide - reduced in the cytosol. Aldehyde dehydrogenase  3 aminopropanal  NAD (EC 1.2.1, 1.2.1.19, 1.2.1.3), no gene assigned.
- 1e-06 prot_Q8NMB0 + aproa + H2O + Nicotinamide adenine dinucleotide ⇌ beta-Alanine + 2 H+ + Nicotinamide adenine dinucleotide - reduced in the cytosol. Aldehyde dehydrogenase  3 aminopropanal  NAD (EC 1.2.1, 1.2.1.19, 1.2.1.3), no gene assigned.
- Dethiobiotin + Sulfur ⇌ Biotin + 2 H+ in the cytosol. Biotin synthase (EC 2.8.1.6), no gene assigned.
- 5e-06 prot_Q8NRQ2 + ptcys + ATP ⇌ N-((R)-4-Phosphopantothenoyl)-L-cysteine + ADP + H+ in the cytosol. ATP:pantothenoyl-L-cysteine 4'-phosphotransferase (EC 2.7.1.33), no gene assigned.